D-Arginine and D-ornithine metabolism in Starkeya novella (strain ATCC 8093 / DSM 506 / CCM 1077 / IAM 12100 / NBRC 12443 / NCIB 9113)
Subsystem of Path2Models BMID000000140370, a genome-scale metabolic model of Starkeya novella (strain ATCC 8093 / DSM 506 / CCM 1077 / IAM 12100 / NBRC 12443 / NCIB 9113). It holds 3 reactions and 1 gene.
The model assigns no subsystems; reactions are grouped by the KEGG pathway of their KEGG reaction, so a group may be only a fragment of its pathway. Arrows are two-way because the pipeline did not curate directions.

1. D-Arginine:2-oxoglutarate aminotransferase, EC 2.6.1.21
   D-argininium(1+) + a 2-oxocarboxylate <-> 5-guanidino-2-oxopentanoate + a D-amino acid  (intracellular)
   Genes: Snov_1778

2. D-Ornithine:2-oxoglutarate aminotransferase, EC 2.6.1.21
   D-ornithinium(1+) + a 2-oxocarboxylate <-> 5-amino-2-oxopentanoic acid zwitterion + a D-amino acid  (intracellular)
   Genes: Snov_1778

3. D-Ornithine:oxygen oxidoreductase (deaminating), EC 1.4.3.3
   NH4(+) + 5-amino-2-oxopentanoic acid zwitterion + hydrogen peroxide <-> D-ornithinium(1+) + H2O + dioxygen  (intracellular)
   Genes: Snov_1778